SO4ASSIM-PWY2 in an organism or community that the file does not name
Subsystem of bsubtilis (hollowjellyfish0405/GEM-Analysis-gapseq-AlphaGEM-Zebrafish), a genome-scale metabolic model of an organism or community that the file does not name. It holds 10 reactions and 9 genes.

- ATP + Sulfate ⇌ PPi + APS in the cytosol. ATP:sulfate adenylyltransferase (EC 2.7.7.4), encoded by sp_O06736_O06736 or sp_O34764_O34764.
- ATP + APS → H+ + ADP + 3-phosphoadenylylsulfate in the cytosol. ATP:adenylylsulfate 3'-phosphotransferase (EC 2.7.1.25), encoded by sp_O06735_O06735 or sp_O34577_O34577.
- H2O + 3-phosphoadenylylsulfate → Phosphate + APS in the cytosol. 3'-Phospho-5'-adenylyl sulfate 3'-phosphohydrolase (EC 3.1.3.7), encoded by sp_O34600_O34600.
- 3-phosphoadenylylsulfate + trdrd → H+ + Adenosine 3-5-bisphosphate + Sulfite + trdox in the cytosol. adenosine 3',5'-bisphosphate,sulfite:oxidized-thioredoxin oxidoreductase (3'-phosphoadenosine-5'-phosphosulfate -forming) (EC 1.8.4.8), encoded by sp_O06737_O06737.
- H2O + Adenosine 3-5-bisphosphate → Phosphate + AMP in the cytosol. Adenosine 3',5'-bisphosphate 3'-phosphohydrolase (EC 3.1.3.7), encoded by sp_O34600_O34600.
- 3 H+ + 3 NADPH + Sulfite → 3 H2O + 3 NADP + H2S in the cytosol. hydrogen-sulfide:NADP+ oxidoreductase (EC 1.8.1.2), encoded by (sp_O08394_O08394 or sp_O32214_O32214) and sp_O32213_O32213.
- 3-phosphoadenylylsulfate + glutaredoxin (reduced) → H+ + Adenosine 3-5-bisphosphate + Sulfite + glutaredoxin (oxidized) in the cytosol. phosphoadenylyl-sulfate reductase (glutaredoxin) (EC 1.8.4.8), encoded by sp_O06737_O06737.
- 3 H2O + 4 NADP + Selenide ⇌ 2 H+ + 4 NADPH + Selenite in the cytosol. Hydrogen selenide:NADP+ oxidoreductase (EC 1.8.1.2), encoded by (sp_O08394_O08394 or sp_O32214_O32214) and sp_O32213_O32213.
- ATP + Selenate → PPi + H+ + Adenylylselenate in the cytosol. ATP:selenate adenylyltransferase (EC 2.7.7.4), encoded by sp_O06736_O06736 or sp_O34764_O34764.
- ATP + Adenylylselenate → H+ + ADP + 3'-Phosphoadenylylselenate in the cytosol. ATP:adenylylsulfate 3'-phosphotransferase (EC 2.7.1.25), encoded by sp_O06735_O06735 or sp_O34577_O34577.